Reactions with no subsystem in Mycoplasmoides pneumoniae M129
Subsystem of Mycoplasma_pneumoniae_M129_SEED_model (yw595/SEED), a genome-scale metabolic model of Mycoplasmoides pneumoniae M129. It holds 16 reactions and 11 genes.

- D-glucose-6-phosphate ⇌ D-fructose-6-phosphate in the cytosol. D-Glucose-6-phosphate ketol-isomerase (EC 5.3.1.9), encoded by peg.250.
- D-mannose-6-phosphate ⇌ D-fructose-6-phosphate in the cytosol. D-Mannose-6-phosphate ketol-isomerase (EC 5.3.1.8), encoded by unknown gene.
- NAD + D-mannitol-1-phosphate ⇌ NADH + H+ + D-fructose-6-phosphate in the cytosol. D-Mannitol-1-phosphate:NAD+ 5-oxidoreductase (EC 1.1.1.17), encoded by peg.653.
- NAD + Dihydrolipoamide ⇌ NADH + H+ + Lipoamide in the cytosol. Dihydrolipoamide:NAD+ oxidoreductase (EC 1.8.1.4), encoded by peg.390.
- Pyruvate + H+ + Lipoamide → CO2 + S-Acetyldihydrolipoamide in the cytosol. pyruvate:[dihydrolipoyllysine-residue (EC 1.2.4.1), encoded by (peg.392) or (peg.393).
- NADH + H+ + A ⇌ NAD + AH2 in the cytosol. NADH:(quinone-acceptor) oxidoreductase (EC 1.6.99.3), encoded by peg.394.
- H2O + Glycerone-phosphate → Phosphate + H+ + Glycerone in the cytosol. Glycerone phosphate phosphohydrolase (alkaline optimum) (EC 3.1.3.1), encoded by unknown gene.
- 2 H2O + Lecithin ⇌ 2 Carboxylic acid + 2 H+ + Glycerophosphocholine in the cytosol. 2-Lysophosphatidylcholine acylhydrolase (EC 3.1.1.5), encoded by peg.445.
- H2O + Triglyceride ⇌ Carboxylic acid + H+ + 1,2-Diacyl-sn-glycerol in the cytosol. triacylglycerol acylhydrolase (EC 3.1.1.3), encoded by peg.519.
- GTP + H+ + 3-Phosphoglycerate ⇌ GDP + 1,3-Bisphospho-D-glycerate in the cytosol. GTP:3-phospho-D-glycerate 1-phosphotransferase (EC 2.7.2.10), encoded by peg.429.
- H2O + 5'-Ribonucleotide → Phosphate + H+ + Ribonucleoside in the cytosol. 5'-ribonucleotide phosphohydrolase (EC 3.1.3.5), encoded by unknown gene.
- H2O + Adenosine 3-5-bisphosphate → Phosphate + AMP + H+ in the cytosol. Adenosine 3',5'-bisphosphate 3'(2')-phosphohydrolase (EC 3.1.3.7), encoded by unknown gene.
- ATP + ACP + Acid ⇌ PPi + AMP + Acyl-[acyl-carrier protein] in the cytosol. long-chain-fatty-acid:[acyl-carrier-protein] ligase (AMP-forming) (EC 6.2.1.20), encoded by unknown gene.
- Phosphoenolpyruvate + Protein histidine ⇌ Pyruvate + H+ + Protein N-pros-phosphohistidine in the cytosol. Phosphoenolpyruvate:protein-L-histidine N-pros-phosphotransferase (EC 2.7.3.9), encoded by peg.628.
- Pyruvate + UTP ⇌ UDP + Phosphoenolpyruvate in the cytosol. UTP:pyruvate O2-phosphotransferase (EC 2.7.1.40), encoded by peg.303.
- Pyruvate + CTP ⇌ Phosphoenolpyruvate + CDP in the cytosol. CTP:pyruvate O2-phosphotransferase (EC 2.7.1.40), encoded by peg.303.